One subsystem of 712531.0 (lanl/friendlyNets), a genome-scale metabolic model of Selenomonas sp. oral taxon 137: 15 reactions and 15 genes.
The model file names no subsystems; reactions are grouped by the subsystem or pathway that their identifiers have in BiGG, VMH, KEGG or MetaCyc, so a group may be only a fragment of its pathway.

reaction | equation | compartment | EC | gene rule | PMID
N2-Acetyl-L-ornithine:2-oxoglutarate aminotransferase | 2-Oxoglutarate + N-Acetylornithine <-> 2-Acetamido-5-oxopentanoate + L-Glutamate | cytosol | 2.6.1.11 | EFR41287.1 | -
ATP:L-glutamate 5-phosphotransferase | L-Glutamate + ATP -> L-Glutamyl 5-phosphate + ADP | cytosol | 2.7.2.11 | EFR40448.1 | -
L-glutamate-5-semialdehyde:NADP+ 5-oxidoreductase (phosphorylating) | NADPH + H+ + L-Glutamyl 5-phosphate -> L-Glutamate5-semialdehyde + NADP + Phosphate | cytosol | 1.2.1.41 | EFR40522.1 or EFR40559.1 | -
L-glutamate 5-semialdehyde dehydratase (spontaneous) | L-Glutamate5-semialdehyde -> H2O + H+ + 1-Pyrroline-5-carboxylate | cytosol | - | - | -
L-Proline:NADP+ 5-oxidoreductase | NADP + L-Proline <-> 1-Pyrroline-5-carboxylate + NADPH + 2 H+ | cytosol | 1.5.1.2 | EFR40915.1 | -
L-Proline:NAD+ 5-oxidoreductase | NAD + L-Proline <-> NADH + 2 H+ + 1-Pyrroline-5-carboxylate | cytosol | 1.5.1.2 | EFR40915.1 | -
Acetyl-CoA:L-glutamate N-acetyltransferase | Acetyl-CoA + L-Glutamate -> N-Acetyl-L-glutamate + CoA + H+ | cytosol | 2.3.1.1 | EFR41276.1 | -
N2-Acetyl-L-ornithine:L-glutamate N-acetyltransferase | N-Acetylornithine + L-Glutamate <-> Ornithine + N-Acetyl-L-glutamate | cytosol | 2.3.1.35 | EFR41276.1 | -
Carbamoyl-phosphate:L-ornithine carbamoyltransferase | Ornithine + Carbamoylphosphate -> Phosphate + H+ + Citrulline | cytosol | 2.1.3.3 | EFR41237.1 | -
ATP:N-acetyl-L-glutamate 5-phosphotransferase | ATP + N-Acetyl-L-glutamate <-> n-acetylglutamyl-phosphate + ADP | cytosol | 2.7.2.8 | EFR41333.1 | -
N-acetyl-L-glutamate-5-semialdehyde:NADP+ 5-oxidoreductase (phosphrylating) | NADPH + H+ + n-acetylglutamyl-phosphate -> NADP + Phosphate + 2-Acetamido-5-oxopentanoate | cytosol | 1.2.1.38 | EFR41074.1 | -
L-arginine carboxy-lyase (agmatine-forming) | L-Arginine + H+ -> Agmatine + CO2 | cytosol | 4.1.1.19 | EFR40185.1 or EFR40285.1 or EFR40045.1 | -
Agmatine amidinohydrolase | H2O + Agmatine -> Urea + Putrescine | cytosol | 3.5.3.11 | EFR40215.1 | -
carboxyspermidine:NADP+ oxidoreductase | NADPH + H+ + Putrescine + L-Aspartate4-semialdehyde <-> H2O + NADP + (2S)-2-amino-5-[(3-aminopropyl)amino]pentanoate | cytosol | 1.5.1.-, 1.5.1.43 | EFR40429.1 | -
carboxyspermidine carboxy-lyase (spermidine-forming) | (2S)-2-amino-5-[(3-aminopropyl)amino]pentanoate + H+ -> CO2 + Spermidine | cytosol | 4.1.1.-, 4.1.1.96 | EFR40567.1 | -

Genes: EFR40448.1, EFR41276.1, EFR41287.1, EFR40185.1, EFR40285.1, EFR40045.1, EFR41333.1, EFR40915.1, EFR40215.1, EFR40522.1, EFR40559.1, EFR41074.1, EFR41237.1, EFR40567.1, EFR40429.1

Subsystem: Arginine and proline metabolism